Carotenoid biosynthesis - Saccharolobus islandicus Y.G.57.14
KEGG pathway siy00906
Organism: Saccharolobus islandicus Y.G.57.14 (Prokaryotes > Archaea > Thermoproteota > Saccharolobus)
Projected from a reference pathway through KEGG orthologs, so not all of it need apply to this organism.
Class: Metabolism > Metabolism of terpenoids and polyketides

[Lycopene biosynthesis, geranylgeranyl-PP => lycopene (module M00097, complete in this genome)]
(1) Geranylgeranyl diphosphate => Prephytoene diphosphate. 2 Geranylgeranyl diphosphate <=> Diphosphate + Prephytoene diphosphate (R02065, EC 2.5.1.32). Catalysed by 15-cis-phytoene synthase: YG5714_1668.
(2) Prephytoene diphosphate => 15-cis-Phytoene. Prephytoene diphosphate <=> Diphosphate + 15-cis-Phytoene (R04218, EC 2.5.1.32). Catalysed by 15-cis-phytoene synthase: YG5714_1668.
(3) 15-cis-Phytoene => 15,9'-dicis-Phytofluene. Reaction R09653. No gene is listed for this step.
(4) 15,9'-dicis-Phytofluene => 9,15,9'-tricis-zeta-Carotene. Reaction R09654. No gene is listed for this step.
(5) 9,15,9'-tricis-zeta-Carotene => 9,9'-dicis-zeta-Carotene. Reaction R09655. No gene is listed for this step.
(6) 9,9'-dicis-zeta-Carotene => 7,9,9'-tricis-Neurosporene. Reaction R09656. No gene is listed for this step.
(7) 7,9,9'-tricis-Neurosporene => 7,9,7',9'-tetracis-Lycopene. Reaction R09658. No gene is listed for this step.
(8) 7,9,7',9'-tetracis-Lycopene => Lycopene. Reaction R07512. No gene is listed for this step.
(9) From the product of step 2: 15-cis-Phytoene => all-trans-Phytofluene. 15-cis-Phytoene + Acceptor <=> all-trans-Phytofluene + Reduced acceptor (R09692, EC 1.3.99.28, 1.3.99.29, 1.3.99.31). Catalysed by phytoene desaturase: YG5714_1670.
(10) all-trans-Phytofluene => all-trans-zeta-Carotene. all-trans-Phytofluene + Acceptor <=> all-trans-zeta-Carotene + Reduced acceptor (R04787, EC 1.3.99.28, 1.3.99.29, 1.3.99.31). Catalysed by phytoene desaturase: YG5714_1670.
(11) all-trans-zeta-Carotene => all-trans-Neurosporene. all-trans-zeta-Carotene + Reduced acceptor + Oxygen <=> all-trans-Neurosporene + 2 H2O + Acceptor (R04798, EC 1.3.99.26, 1.3.99.28, 1.3.99.31). Catalysed by phytoene desaturase: YG5714_1670.
(12) all-trans-Neurosporene => Lycopene. all-trans-Neurosporene + Reduced acceptor + Oxygen <=> Lycopene + Acceptor + 2 H2O (R04800, EC 1.3.99.26, 1.3.99.31). Catalysed by phytoene desaturase: YG5714_1670.

[Zeaxanthin biosynthesis, lycopene => beta-carotene => zeaxanthin (module M01045, partly present)]
(1) Lycopene => gamma-Carotene. Reaction R05341. No gene is listed for this step.
(2) gamma-Carotene => beta-Carotene. Reaction R03824. No gene is listed for this step.
(3) beta-Carotene => beta-Cryptoxanthin. beta-Carotene + 2 Reduced ferredoxin + H+ + Oxygen <=> beta-Cryptoxanthin + 2 Oxidized ferredoxin + H2O (R07558, EC 1.14.15.24). Catalysed by beta-carotene 3-hydroxylase: YG5714_1669.
(4) beta-Cryptoxanthin => Zeaxanthin. beta-Cryptoxanthin + 2 Reduced ferredoxin + H+ + Oxygen <=> Zeaxanthin + 2 Oxidized ferredoxin + H2O (R07559, EC 1.14.15.24). Catalysed by beta-carotene 3-hydroxylase: YG5714_1669.

[Further reactions]
  alpha-Carotene => Zeinoxanthin. alpha-Carotene + 2 Reduced ferredoxin + H+ + Oxygen <=> Zeinoxanthin + 2 Oxidized ferredoxin + H2O (R07530, EC 1.14.15.24). Catalysed by beta-carotene 3-hydroxylase: YG5714_1669.
  Canthaxanthin => Phoenicoxanthin. Canthaxanthin + 2 Reduced ferredoxin + H+ + Oxygen <=> Phoenicoxanthin + 2 Oxidized ferredoxin + H2O (R07568, EC 1.14.15.24). Catalysed by beta-carotene 3-hydroxylase: YG5714_1669.
  Phoenicoxanthin => Astaxanthin. Phoenicoxanthin + 2 Reduced ferredoxin + H+ + Oxygen <=> Astaxanthin + 2 Oxidized ferredoxin + H2O (R07572, EC 1.14.15.24). Catalysed by beta-carotene 3-hydroxylase: YG5714_1669.
  Prephytoene diphosphate => 15-cis-Phytoene. Prephytoene diphosphate <=> all-trans-Phytoene + Diphosphate (R07270, EC 2.5.1.32). Catalysed by 15-cis-phytoene synthase: YG5714_1668.
  alpha-Cryptoxanthin => Lutein. alpha-Cryptoxanthin + 2 Reduced ferredoxin + H+ + Oxygen <=> Lutein + 2 Oxidized ferredoxin + H2O (R07851, EC 1.14.15.24). Catalysed by beta-carotene 3-hydroxylase: YG5714_1669.
  Echinenone => 3'-Hydroxyechinenone. Echinenone + 2 Reduced ferredoxin + H+ + Oxygen <=> 3'-Hydroxyechinenone + 2 Oxidized ferredoxin + H2O (R07561, EC 1.14.15.24). Catalysed by beta-carotene 3-hydroxylase: YG5714_1669.
  3'-Hydroxyechinenone => Adonixanthin. 3'-Hydroxyechinenone + 2 Reduced ferredoxin + H+ + Oxygen <=> Adonixanthin + 2 Oxidized ferredoxin + H2O (R07569, EC 1.14.15.24). Catalysed by beta-carotene 3-hydroxylase: YG5714_1669.
  Echinenone => 3-Hydroxyechinenone. Echinenone + 2 Reduced ferredoxin + H+ + Oxygen <=> 3-Hydroxyechinenone + 2 Oxidized ferredoxin + H2O (R07562, EC 1.14.15.24). Catalysed by beta-carotene 3-hydroxylase: YG5714_1669.
  3-Hydroxyechinenone => Adonixanthin. 3-Hydroxyechinenone + 2 Reduced ferredoxin + H+ + Oxygen <=> Adonixanthin + 2 Oxidized ferredoxin + H2O (R07570, EC 1.14.15.24). Catalysed by beta-carotene 3-hydroxylase: YG5714_1669.

[Modules complete in this genome]
  Lycopene biosynthesis, geranylgeranyl-PP => lycopene (M00097)
